One subsystem of JX_bin_23_pep (JianfengLiu1/Biohydrogen_GEMs_iMeta), a genome-scale metabolic model of an organism or community that the file does not name: 6 reactions and 5 genes.
The model file names no subsystems; reactions are grouped by the subsystem or pathway that their identifiers have in BiGG, VMH, KEGG or MetaCyc, so a group may be only a fragment of its pathway.

1. Citrate synthase, EC 2.3.3.1, 2.3.3.16, 2.3.3.3
   Acetyl-CoA + H2O + Oxaloacetate -> Citrate + CoA + H+  (cytosol)
   Genes: JX_bin_23_GM000424

2. Aconitate hydratase, EC 4.2.1.3
   Citrate <-> Isocitrate  (cytosol)

3. Isocitrate dehydrogenase (NADP), EC 1.1.1.42
   Isocitrate + NADP+ <-> 2-Oxoglutarate + CO2 + NADPH  (cytosol)
   Genes: JX_bin_23_GM000401

4. 2-Oxogluterate dehydrogenase, EC 1.2.1.52, 1.2.4.2, 1.8.1.4, 2.3.1.61
   2-Oxoglutarate + CoA + NAD+ -> CO2 + NADH + Succinyl-CoA  (cytosol)
   Genes: JX_bin_23_GM001137

5. Succinyl-CoA synthetase (ADP-forming), EC 6.2.1.5
   ATP + CoA + Succinate <-> ADP + Phosphate + Succinyl-CoA  (cytosol)

6. Fumarase, EC 4.2.1.2
   Fumarate + H2O <-> L-Malate  (cytosol)
   Genes: JX_bin_23_GM001240 or (JX_bin_23_GM000869 and JX_bin_23_GM001240)

Genes: JX_bin_23_GM001137, JX_bin_23_GM000424, JX_bin_23_GM001240, JX_bin_23_GM000869, JX_bin_23_GM000401

Subsystem: Citric Acid Cycle